One subsystem of KBase model GCF_000020165.1, a genome-scale metabolic model of Clostridium botulinum B str. Eklund 17B (NRP): 5 reactions and 4 genes.
The model file names no subsystems; reactions are grouped by the subsystem or pathway that their identifiers have in BiGG, VMH, KEGG or MetaCyc, so a group may be only a fragment of its pathway.

- NAD + BDOH ⇌ NADH + H+ + ACTN in the cytosol. (R,R)-Butane-2,3-diol:NAD+ oxidoreductase (EC 1.1.1.4), encoded by CLL_RS20805.
- NADH + H+ + Butanal ⇌ NAD + n-Butanol in the cytosol. rxn02527 (EC 1.1.1.-), encoded by CLL_RS29670.
- Acetyl-CoA + 4-Hydroxybutanoate ⇌ Acetate + 4-Hydroxybutyryl-CoA in the cytosol. acetyl-CoA: 4-hydroxybutanoate CoA transferase (EC 2.8.3.-), encoded by CLL_RS21390.
- ATP + Butyrate ⇌ ADP + Butanoylphosphate in the cytosol. ATP:butanoate 1-phosphotransferase (EC 2.7.2.7), encoded by CLL_RS19040.
- ATP + CoA + Acetoacetate → PPi + AMP + H+ + Acetoacetyl-CoA in the cytosol. Acetoacetate:CoA ligase (AMP-forming) (EC 6.2.1.16), no gene assigned.

Subsystem: Butanoate metabolism